Squalene and cholesterol synthesis in Staphylococcus aureus subsp aureus EMRSA16
Subsystem of AGORA2 Staphylococcus aureus subsp aureus EMRSA16, a genome-scale metabolic model of Staphylococcus aureus subsp aureus EMRSA16, version 2.01. It holds 5 reactions and 6 genes.

1. Hydroxymethylglutaryl CoA synthase, EC 2.3.3.10
   CoA + H+ + Hydroxymethylglutaryl-CoA <-> Acetoacetyl-CoA + Acetyl-CoA + H2O  (cytosol)
   Genes: SIAG_RS19510 or SIAG_RS17555

2. Mevalonate Kinase (ATP) Cytosol
   ATP + (R)-mevalonate -> (R)-5-phosphonatomevalonate(3-) + ADP + H+  (cytosol)
   Genes: SIAG_RS07780

3. Phosphomevalonate Kinase, Cytosol
   (R)-5-phosphonatomevalonate(3-) + ATP -> (R)-5-Diphosphomevalonate + ADP  (cytosol)
   Genes: SIAG_RS07790

4. Diphosphomevalonate Decarboxylase, Cytosol
   (R)-5-Diphosphomevalonate + ATP -> ADP + CO2 + Isopentenyl diphosphate + phosphate  (cytosol)
   Genes: SIAG_RS07785

5. Isopentenyl-Diphosphate D-Isomerase, EC 5.3.3.2
   Isopentenyl diphosphate <-> Dimethylallyl diphosphate  (cytosol)
   Genes: SIAG_RS16600